One subsystem of C_acetobutylicum (DriesClose/Validation-PaRMMoSaHN), a genome-scale metabolic model of an organism or community that the file does not name: 3 reactions and 2 genes.

1. glycolaldehyde:NAD+ oxidoreductase, EC 1.2.1.21
   H2O + NAD + Glycolaldehyde <-> 2 H+ + NADH + Glycolate  (cytosol)
   Genes: BCPNCO_18690

2. (S)-lactaldehyde:NAD+ oxidoreductase, EC 1.2.1.21
   H2O + NAD + L-Lactaldehyde -> 2 H+ + NADH + L-Lactate  (cytosol)
   Genes: BCPNCO_18690

3. ATP:L-fuculose 1-phosphotransferase, EC 2.7.1.51
   ATP + L-Fuculose -> H+ + ADP + L-Fuculose1-phosphate  (cytosol)
   Genes: BCPNCO_07035

Genes: BCPNCO_18690, BCPNCO_07035

Subsystem: D-arabinose degradation I